Pathway: Metabolic pathways - Allobosea vestrisii (part 6 of 9)
KEGG pathway bves01100
Organism: Allobosea vestrisii (Prokaryotes > Bacteria > Alphaproteobacteria > Allobosea)
Derived from the reference map by orthology, which does not show that the pathway is active here.

[Further reactions]
Anthraniloyl-CoA <=> 2-Methylquinolin-4-ol. Anthraniloyl-CoA + 2 Malonyl-CoA <=> 2-Methylquinolin-4-ol + 3 CO2 + 3 CoA (R12049, EC 2.3.1.-). Catalysed by acyl carrier protein: QO058_00400.
Indoleglycerol phosphate <=> Indole. Indoleglycerol phosphate <=> Indole + D-Glyceraldehyde 3-phosphate (R02340, EC 4.2.1.20). Catalysed by tryptophan synthase alpha chain: trpA; tryptophan synthase beta chain: trpB.
D-4'-Phosphopantothenate <=> (R)-4'-Phosphopantothenoyl-L-cysteine. CTP + D-4'-Phosphopantothenate + L-Cysteine <=> CMP + Diphosphate + (R)-4'-Phosphopantothenoyl-L-cysteine (R04231, EC 6.3.2.5). Catalysed by phosphopantothenoylcysteine decarboxylase / phosphopantothenate---cysteine ligase: QO058_18325.
(R)-4'-Phosphopantothenoyl-L-cysteine <=> Pantetheine 4'-phosphate. (R)-4'-Phosphopantothenoyl-L-cysteine <=> Pantetheine 4'-phosphate + CO2 (R03269, EC 4.1.1.36). Catalysed by phosphopantothenoylcysteine decarboxylase / phosphopantothenate---cysteine ligase: QO058_18325.
Acetate <=> Acetyl-CoA. ATP + Acetate + CoA <=> AMP + Diphosphate + Acetyl-CoA (R00235, EC 6.2.1.1). Catalysed by acetyl-CoA synthetase: QO058_08075, acs (QO058_08575).
D-Glucose 1-phosphate <=> UDP-glucose. UTP + D-Glucose 1-phosphate <=> Diphosphate + UDP-glucose (R00289, EC 2.7.7.9). Catalysed by UTP--glucose-1-phosphate uridylyltransferase: QO058_15160.
L-Gulonate <=> L-Gulono-1,4-lactone. L-Gulono-1,4-lactone + H2O <=> L-Gulonate (R02933, EC 3.1.1.17). Catalysed by gluconolactonase: QO058_02340, QO058_11100, QO058_16470, QO058_24545.
5,10-Methylenetetrahydrofolate <=> 5-Methyltetrahydrofolate. 5-Methyltetrahydrofolate + NAD+ <=> 5,10-Methylenetetrahydrofolate + NADH + H+ (R07168, EC 1.5.1.54). Catalysed by methylenetetrahydrofolate reductase (NADH): metF (QO058_06050), QO058_29395.
Thiamin monophosphate <=> Thiamine. Thiamin monophosphate + H2O <=> Thiamine + Orthophosphate (R02135, EC 3.1.3.1). Catalysed by alkaline phosphatase: QO058_08295.
2-trans,6-trans-Farnesal <=> Farnesoic acid. 2-trans,6-trans-Farnesal + NAD+ + H2O <=> Farnesoic acid + NADH + H+ (R08146, EC 1.2.1.3). Catalysed by aldehyde dehydrogenase (NAD+): QO058_11695, QO058_24170, QO058_26035.
(S)-Malate <=> Glyoxylate. (S)-Malate + CoA <=> Acetyl-CoA + H2O + Glyoxylate (R00472, EC 2.3.3.9). Catalysed by malate synthase: aceB (QO058_12100).
5-Hydroxyisourate <=> 5-Hydroxy-2-oxo-4-ureido-2,5-dihydro-1H-imidazole-5-carboxylate. 5-Hydroxyisourate + H2O <=> 5-Hydroxy-2-oxo-4-ureido-2,5-dihydro-1H-imidazole-5-carboxylate (R06601, EC 3.5.2.17). Catalysed by 5-hydroxyisourate hydrolase: uraH (QO058_05145).
(S)-Allantoin <=> Allantoate. (S)-Allantoin + H2O <=> Allantoate (R02425, EC 3.5.2.5). Catalysed by allantoinase: QO058_20135; allantoinase: puuE (QO058_05150).
Nicotinate <=> 6-Hydroxynicotinate. Nicotinate + H2O + 2 Ferricytochrome <=> 6-Hydroxynicotinate + 2 Ferrocytochrome + 2 H+ (R09473, EC 1.17.2.1). Catalysed by nicotinate dehydrogenase subunit A: QO058_17430; nicotinate dehydrogenase subunit B: QO058_17425.
L-Threonine <=> 2-Oxobutanoate. L-Threonine <=> 2-Oxobutanoate + Ammonia (R00996, EC 4.3.1.19). Catalysed by threonine dehydratase: QO058_03200, eutB, QO058_12665, QO058_14910, QO058_22415, QO058_26995.
Ammonia <=> L-Glutamine. ATP + L-Glutamate + Ammonia <=> ADP + Orthophosphate + L-Glutamine (R00253, EC 6.3.1.2). Catalysed by glutamine synthetase: QO058_00015, glnA (QO058_00870).
(2R)-3-Sulfolactate <=> 3-Sulfopyruvate. (2R)-3-Sulfolactate + NAD+ <=> 3-Sulfopyruvate + NADH + H+ (R07136, EC 1.1.1.37). Catalysed by malate dehydrogenase: mdh.
Propanoyl-CoA <=> Propenoyl-CoA. Electron-transferring flavoprotein + Propanoyl-CoA <=> Reduced electron-transferring flavoprotein + Propenoyl-CoA (R04432, EC 1.3.8.1). Catalysed by butyryl-CoA dehydrogenase: QO058_23260.
3-Oxopropanoate <=> Acetyl-CoA. 3-Oxopropanoate + CoA + NAD+ <=> Acetyl-CoA + CO2 + NADH + H+ (R00705, EC 1.2.1.18, 1.2.1.27). Catalysed by malonate-semialdehyde dehydrogenase (acetylating) / methylmalonate-semialdehyde dehydrogenase: QO058_21850.
3-Oxopropanoate <=> Acetyl-CoA. 3-Oxopropanoate + CoA + NADP+ <=> Acetyl-CoA + CO2 + NADPH + H+ (R00706, EC 1.2.1.18). Catalysed by malonate-semialdehyde dehydrogenase (acetylating) / methylmalonate-semialdehyde dehydrogenase: QO058_21850.
O-Phospho-L-homoserine <=> L-Threonine. O-Phospho-L-homoserine + H2O <=> L-Threonine + Orthophosphate (R01466, EC 4.2.3.1). Catalysed by threonine synthase: QO058_07740, thrC (QO058_22940), QO058_30575.
Pantothenate <=> D-4'-Phosphopantothenate. ATP + Pantothenate <=> ADP + D-4'-Phosphopantothenate (R03018, EC 2.7.1.33). Catalysed by type I pantothenate kinase: coaA (QO058_16320).
Dephospho-CoA <=> CoA. ATP + Dephospho-CoA <=> ADP + CoA (R00130, EC 2.7.1.24). Catalysed by dephospho-CoA kinase: coaE (QO058_16000).
Reduced FMN <=> FMN. Reduced FMN + NAD+ <=> FMN + NADH + H+ (R05705, EC 1.5.1.36). Catalysed by flavin-dependent trigonelline monooxygenase, reductase component: QO058_20970.
2-Hydroxy-5-carboxymethylmuconate semialdehyde <=> 5-Carboxymethyl-2-hydroxymuconate. 2-Hydroxy-5-carboxymethylmuconate semialdehyde + NAD+ + H2O <=> 5-Carboxymethyl-2-hydroxymuconate + NADH + H+ (R04418, EC 1.2.1.60). Catalysed by 5-carboxymethyl-2-hydroxymuconic-semialdehyde dehydrogenase: hpaE (QO058_07770).
5-Carboxymethyl-2-hydroxymuconate <=> 5-Carboxy-2-oxohept-3-enedioate (R04379, EC 5.3.3.10). Catalysed by 5-carboxymethyl-2-hydroxymuconate isomerase: QO058_07775.
Aminoacrylate <=> 3-Oxopropanoate. Aminoacrylate + H2O <=> 3-Oxopropanoate + Ammonia (R09983, EC 3.5.1.-). Catalysed by aminoacrylate hydrolase: QO058_18570.
3-Aminopropanal <=> beta-Alanine. 3-Aminopropanal + NAD+ + H2O <=> beta-Alanine + NADH + H+ (R00904, EC 1.2.1.3). Catalysed by aldehyde dehydrogenase (NAD+): QO058_11695, QO058_24170, QO058_26035.
1D-myo-Inositol 3-phosphate <=> myo-Inositol. 1D-myo-Inositol 3-phosphate + H2O <=> myo-Inositol + Orthophosphate (R01187, EC 3.1.3.25). Catalysed by myo-inositol-1(or 4)-monophosphatase: QO058_07460, QO058_09495, QO058_22785.
Agmatine <=> Putrescine. Agmatine + H2O <=> Putrescine + Urea (R01157, EC 3.5.3.11). Catalysed by agmatinase: QO058_02875, speB (QO058_27845).
gamma-L-Glutamylputrescine <=> gamma-Glutamyl-gamma-aminobutyraldehyde. gamma-L-Glutamylputrescine + H2O + Oxygen <=> gamma-Glutamyl-gamma-aminobutyraldehyde + Ammonia + Hydrogen peroxide (R07415, EC 1.4.3.-). Catalysed by gamma-glutamylputrescine oxidase: QO058_11715.
(S)-Malate <=> Pyruvate + CO2. (S)-Malate + NADP+ <=> Pyruvate + CO2 + NADPH + H+ (R00216, EC 1.1.1.40). Catalysed by malate dehydrogenase (oxaloacetate-decarboxylating)(NADP+): QO058_16765, QO058_25100.
Sulfate <=> Adenylyl sulfate. ATP + Sulfate <=> Diphosphate + Adenylyl sulfate (R00529, EC 2.7.7.4). Catalysed by sulfate adenylyltransferase subunit 1: cysN (QO058_00590); sulfate adenylyltransferase subunit 2: cysD (QO058_00585).
3'-Phosphoadenylyl sulfate <=> Sulfite. Thioredoxin + 3'-Phosphoadenylyl sulfate <=> Thioredoxin disulfide + Sulfite + Adenosine 3',5'-bisphosphate (R02021, EC 1.8.4.8). Catalysed by phosphoadenosine phosphosulfate reductase: QO058_00580.
Sulfite <=> Hydrogen sulfide. Hydrogen sulfide + 3 NADP+ + 3 H2O <=> Sulfite + 3 NADPH + 3 H+ (R00858, EC 1.8.1.2). Catalysed by sulfite reductase (NADPH) flavoprotein alpha-component: QO058_28135.
1-Acyl-sn-glycerol 3-phosphate <=> Phosphatidate. Phosphatidate + CoA <=> 1-Acyl-sn-glycerol 3-phosphate + Acyl-CoA (R02241, EC 2.3.1.51). Catalysed by 1-acyl-sn-glycerol-3-phosphate acyltransferase: QO058_08645.
Prephenate <=> 3-(4-Hydroxyphenyl)pyruvate. Prephenate + NAD+ <=> 3-(4-Hydroxyphenyl)pyruvate + CO2 + NADH + H+ (R01728, EC 1.3.1.12). Catalysed by cyclohexadieny/prephenate dehydrogenase: QO058_22060.
Benzaldehyde <=> Benzoate. Benzaldehyde + NAD+ + H2O <=> Benzoate + NADH + H+ (R01419, EC 1.2.1.28). Catalysed by benzaldehyde dehydrogenase (NAD): QO058_10760.
L-Ornithine <=> D-Ornithine (R00672, EC 5.1.1.10). Catalysed by amino-acid racemase: QO058_05500, QO058_27335.
L-Arogenate <=> L-Phenylalanine. L-Arogenate <=> L-Phenylalanine + H2O + CO2 (R00691, EC 4.2.1.51, 4.2.1.91). Catalysed by cyclohexadienyl dehydratase: QO058_16300, QO058_16305; prephenate dehydratase: QO058_21820.
UDP-glucuronate <=> UDP-D-xylose. UDP-glucuronate <=> UDP-D-xylose + CO2 (R01384, EC 4.1.1.35). Catalysed by UDP-glucuronate decarboxylase: QO058_28990.
L-Ornithine <=> Putrescine. L-Ornithine <=> Putrescine + CO2 (R00670, EC 4.1.1.17). Catalysed by ornithine decarboxylase: QO058_09120.
N-Acylsphingosine <=> Glucosylceramide. UDP-glucose + N-Acylsphingosine <=> UDP + Glucosylceramide (R01497, EC 2.4.1.80). Catalysed by ceramide glucosyltransferase: QO058_23400.
Betaine aldehyde <=> Betaine. Betaine aldehyde + NAD+ + H2O <=> Betaine + NADH + 2 H+ (R02565, EC 1.2.1.8). Catalysed by betaine-aldehyde dehydrogenase: QO058_19465.
Betaine aldehyde <=> Betaine. Betaine aldehyde + NADP+ + H2O <=> Betaine + NADPH + 2 H+ (R02566, EC 1.2.1.8). Catalysed by betaine-aldehyde dehydrogenase: QO058_19465.
Hexadecanoic acid <=> Palmitoyl-CoA. ATP + Hexadecanoic acid + CoA <=> AMP + Palmitoyl-CoA + Diphosphate (R01280, EC 6.2.1.3). Catalysed by long-chain-fatty-acid---CoA ligase: QO058_13815, QO058_15315, QO058_23885, QO058_26570, QO058_27735.
Ubiquinone + NADH + H+ => Ubiquinol + NAD+. Ubiquinone + NADH + H+ + 4 H+ <=> Ubiquinol + NAD+ + 4 H+ (R11945, EC 7.1.1.2). Catalysed by NADH-quinone oxidoreductase subunit A: QO058_00180; NADH-quinone oxidoreductase subunit B: QO058_00185; NADH-quinone oxidoreductase subunit C: QO058_00195; NADH-quinone oxidoreductase subunit D: QO058_00205; NADH-quinone oxidoreductase subunit E: nuoE (QO058_00210); NADH-quinone oxidoreductase subunit F: nuoF (QO058_00215); NADH-quinone oxidoreductase subunit H: nuoH (QO058_00225); NADH-quinone oxidoreductase subunit I: nuoI (QO058_00240); NADH-quinone oxidoreductase subunit J: QO058_00245; NADH-quinone oxidoreductase subunit K: nuoK (QO058_00250); NADH-quinone oxidoreductase subunit L: nuoL (QO058_00255); NADH-quinone oxidoreductase subunit M: QO058_00260; NADH-quinone oxidoreductase subunit N: nuoN (QO058_00265).
D-Ribose 5-phosphate <=> 5-Phospho-alpha-D-ribose 1-diphosphate. ATP + D-Ribose 5-phosphate <=> AMP + 5-Phospho-alpha-D-ribose 1-diphosphate (R01049, EC 2.7.6.1). Catalysed by ribose-phosphate pyrophosphokinase: QO058_06810.
Thiosulfate <=> Sulfate. Thiosulfate + 5 H2O + 8 Ferricytochrome c <=> 2 Sulfate + 8 Ferrocytochrome c + 10 H+ (R10151). Catalysed by L-cysteine S-thiosulfotransferase: soxA (QO058_10870); L-cysteine S-thiosulfotransferase: soxX (QO058_10865), soxX (QO058_12810); S-sulfosulfanyl-L-cysteine sulfohydrolase: soxB (QO058_10885); sulfane dehydrogenase subunit SoxC: soxC (QO058_10890); sulfur-oxidizing protein SoxY: soxY (QO058_10875), QO058_12815; sulfur-oxidizing protein SoxZ: soxZ (QO058_10880), soxZ (QO058_12820); S-disulfanyl-L-cysteine oxidoreductase SoxD: QO058_10895.
Hydrogen sulfide <=> Sulfur. Hydrogen sulfide + 2 Ferricytochrome c <=> Sulfur + 2 Ferrocytochrome c + 2 H+ (R09499, EC 1.8.2.3). Catalysed by sulfide dehydrogenase [flavocytochrome c] flavoprotein chain: QO058_10910.
2-Oxoadipate <=> Glutaryl-CoA. 2-Oxoadipate + CoA + NAD+ <=> Glutaryl-CoA + CO2 + NADH + H+ (R01933, EC 1.2.1.-). Catalysed by dihydrolipoyl dehydrogenase: lpdA; 2-oxoglutarate dehydrogenase E2 component (dihydrolipoamide succinyltransferase): odhB.
Malonyl-[acyl-carrier protein] + Hexadecanoyl-[acp] <=> 3-Oxostearoyl-[acp]. Hexadecanoyl-[acp] + Malonyl-[acyl-carrier protein] <=> 3-Oxostearoyl-[acp] + Acyl-carrier protein + CO2 (R07762, EC 2.3.1.179, 2.3.1.41). Catalysed by 3-oxoacyl-[acyl-carrier-protein] synthase I: fabB; 3-oxoacyl-[acyl-carrier-protein] synthase II: fabF, QO058_15685, QO058_15690.
3-Oxostearoyl-[acp] <=> (3R)-3-Hydroxyoctadecanoyl-[acyl-carrier protein]. 3-Oxostearoyl-[acp] + NADPH + H+ <=> (3R)-3-Hydroxyoctadecanoyl-[acyl-carrier protein] + NADP+ (R07763, EC 1.1.1.100). Catalysed by 3-oxoacyl-[acyl-carrier protein] reductase: fabG, QO058_05055, QO058_06145, QO058_07040, QO058_15695, QO058_18610, QO058_20165, QO058_20275.
(3R)-3-Hydroxyoctadecanoyl-[acyl-carrier protein] <=> (2E)-Octadecenoyl-[acp]. (3R)-3-Hydroxyoctadecanoyl-[acyl-carrier protein] <=> (2E)-Octadecenoyl-[acp] + H2O (R07764, EC 2.3.1.-, 4.2.1.-). Catalysed by 3-hydroxyacyl-[acyl-carrier-protein] dehydratase: fabZ, QO058_15680.
(2E)-Octadecenoyl-[acp] <=> Octadecanoyl-[acyl-carrier protein]. (2E)-Octadecenoyl-[acp] + NADH + H+ <=> Octadecanoyl-[acyl-carrier protein] + NAD+ (R07765, EC 1.3.1.9). Catalysed by enoyl-[acyl-carrier protein] reductase I: fabI.
Retinol <=> Retinal. Retinol + NAD+ <=> Retinal + NADH + H+ (R02124, EC 1.1.1.1). Catalysed by S-(hydroxymethyl)glutathione dehydrogenase / alcohol dehydrogenase: QO058_07225.
CoA <=> Acyl-carrier protein. CoA + Apo-[acyl-carrier protein] <=> Adenosine 3',5'-bisphosphate + Acyl-carrier protein (R01625, EC 2.7.8.7, 2.7.8.-). Catalysed by holo-[acyl-carrier protein] synthase: acpS (QO058_26895); 4'-phosphopantetheinyl transferase: QO058_23435, QO058_28960.
Pantetheine 4'-phosphate <=> Dephospho-CoA. Dephospho-CoA + H2O <=> Pantetheine 4'-phosphate + AMP (R03036, EC 3.6.1.9). Catalysed by nucleoside triphosphate diphosphatase: mazG (QO058_01650).
Acetyl-CoA <=> Malonyl-CoA. Malonyl-CoA <=> Acetyl-CoA + CO2 (R00233, EC 4.1.1.9). Catalysed by malonyl-CoA decarboxylase: QO058_24835, QO058_29595, QO058_29700.
Acetoacetyl-CoA <=> Acetoacetate. Succinyl-CoA + Acetoacetate <=> Succinate + Acetoacetyl-CoA (R00410, EC 2.8.3.5). Catalysed by 3-oxoacid CoA-transferase subunit A: QO058_01255, QO058_18330; 3-oxoacid CoA-transferase subunit B: QO058_01250, QO058_18335.
Acetoacetyl-CoA <=> (S)-3-Hydroxybutanoyl-CoA. (S)-3-Hydroxybutanoyl-CoA + NADP+ <=> Acetoacetyl-CoA + NADPH + H+ (R01976, EC 1.1.1.157). Catalysed by 3-hydroxybutyryl-CoA dehydrogenase: QO058_14765.
(S)-3-Hydroxybutanoyl-CoA <=> (R)-3-Hydroxybutanoyl-CoA (R03276, EC 5.1.2.3). Catalysed by 3-hydroxyacyl-CoA dehydrogenase / enoyl-CoA hydratase / 3-hydroxybutyryl-CoA epimerase: QO058_22610.
Poly-beta-hydroxybutyrate <=> (R)-3-((R)-3-Hydroxybutanoyloxy)butanoate. Poly-beta-hydroxybutyrate + H2O <=> Poly[(R)-3-hydroxybutanoate]x + (R)-3-((R)-3-Hydroxybutanoyloxy)butanoate (R05118, EC 3.1.1.75). Catalysed by poly(3-hydroxybutyrate) depolymerase: phaZ (QO058_16395).
3-Oxopropanoate <=> beta-Alanine. L-Alanine + 3-Oxopropanoate <=> Pyruvate + beta-Alanine (R00907, EC 2.6.1.18). Catalysed by beta-alanine--pyruvate transaminase: QO058_13710, QO058_20895, QO058_22625.
Methylmalonate <=> (R)-Methylmalonyl-CoA. Methylmalonate + CoA + ATP <=> (R)-Methylmalonyl-CoA + AMP + Diphosphate (R03383, EC 6.2.1.-). Catalysed by malonyl-CoA/methylmalonyl-CoA synthetase: QO058_24840.
Propanoyl-CoA <=> Enzyme N6-(S-propyldihydrolipoyl)lysine. Propanoyl-CoA + Enzyme N6-(dihydrolipoyl)lysine <=> CoA + Enzyme N6-(S-propyldihydrolipoyl)lysine (R10998, EC 2.3.1.168). Catalysed by 2-oxoisovalerate dehydrogenase E2 component (dihydrolipoyl transacylase): QO058_13790.
2-Chloro-3-oxoadipate <=> 2,5-Dichloro-4-oxohex-2-enedioate. 2,5-Dichloro-4-oxohex-2-enedioate + 2 NADH + 2 H+ <=> 2-Chloro-3-oxoadipate + Hydrochloric acid + 2 NAD+ (R06848, EC 1.3.1.32). Catalysed by maleylacetate reductase: QO058_29300, QO058_29480.
2,5-Dichloro-4-oxohex-2-enedioate <=> 2,5-Dichloro-carboxymethylenebut-2-en-4-olide. 2,5-Dichloro-carboxymethylenebut-2-en-4-olide + H2O <=> 2,5-Dichloro-4-oxohex-2-enedioate (R06835, EC 3.1.1.45). Catalysed by carboxymethylenebutenolidase: QO058_12895, QO058_20260.
L-Glutamate <=> L-Glutamine. L-Glutamine + H2O <=> L-Glutamate + Ammonia (R00256, EC 3.5.1.2, 6.3.5.5). Catalysed by glutaminase: QO058_28305; carbamoyl-phosphate synthase large subunit: carB; phosphoribosylformylglycinamidine synthase subunit PurQ / glutaminase: purQ.
L-Glutamate <=> D-Glutamate (R00260, EC 5.1.1.3). Catalysed by glutamate racemase: murI (QO058_04410).
2-Oxoglutarate <=> L-Glutamate. 2 L-Glutamate + NADP+ <=> L-Glutamine + 2-Oxoglutarate + NADPH + H+ (R00114, EC 1.4.1.13). Catalysed by glutamate synthase (NADPH) large chain: gltB; glutamate synthase (NADPH) small chain: QO058_13140.
L-Glutamate <=> (S)-1-Pyrroline-5-carboxylate. (S)-1-Pyrroline-5-carboxylate + NAD+ + 2 H2O <=> L-Glutamate + NADH + H+ (R00707, EC 1.2.1.88). Catalysed by RHH-type transcriptional regulator, proline utilization regulon repressor / proline dehydrogenase / delta 1-pyrroline-5-carboxylate dehydrogenase: putA.
2-Oxoglutarate <=> L-Glutamate. L-Glutamate + NAD+ + H2O <=> 2-Oxoglutarate + Ammonia + NADH + H+ (R00243, EC 1.4.1.2). Catalysed by glutamate dehydrogenase: QO058_15845.
Glyoxylate <=> 2-Hydroxy-3-oxopropanoate. 2 Glyoxylate <=> 2-Hydroxy-3-oxopropanoate + CO2 (R00013, EC 4.1.1.47). Catalysed by tartronate-semialdehyde synthase: gcl (QO058_10400).
Glyoxylate <=> Glycolate. Glycolate + NADP+ <=> Glyoxylate + NADPH + H+ (R00465, EC 1.1.1.79). Catalysed by glyoxylate/hydroxypyruvate reductase: QO058_11765, QO058_16685.
(4R)-4-Hydroxy-2-oxoglutarate <=> L-erythro-4-Hydroxyglutamate. L-erythro-4-Hydroxyglutamate + 2-Oxoglutarate <=> (4R)-4-Hydroxy-2-oxoglutarate + L-Glutamate (R05052, EC 2.6.1.1). Catalysed by aspartate aminotransferase: QO058_20790, QO058_23980.
L-erythro-4-Hydroxyglutamate <=> L-1-Pyrroline-3-hydroxy-5-carboxylate. L-1-Pyrroline-3-hydroxy-5-carboxylate + NAD+ + 2 H2O <=> L-erythro-4-Hydroxyglutamate + NADH + H+ (R04444, EC 1.2.1.88). Catalysed by RHH-type transcriptional regulator, proline utilization regulon repressor / proline dehydrogenase / delta 1-pyrroline-5-carboxylate dehydrogenase: putA.
L-erythro-4-Hydroxyglutamate <=> L-1-Pyrroline-3-hydroxy-5-carboxylate. L-1-Pyrroline-3-hydroxy-5-carboxylate + NADP+ + 2 H2O <=> L-erythro-4-Hydroxyglutamate + NADPH + H+ (R04445, EC 1.2.1.88). Catalysed by RHH-type transcriptional regulator, proline utilization regulon repressor / proline dehydrogenase / delta 1-pyrroline-5-carboxylate dehydrogenase: putA.
L-erythro-4-Hydroxyglutamate <=> L-4-Hydroxyglutamate semialdehyde. L-erythro-4-Hydroxyglutamate + NADH + H+ <=> L-4-Hydroxyglutamate semialdehyde + NAD+ + H2O (R05051, EC 1.2.1.88). Catalysed by RHH-type transcriptional regulator, proline utilization regulon repressor / proline dehydrogenase / delta 1-pyrroline-5-carboxylate dehydrogenase: putA.
(4R)-4-Hydroxy-2-oxoglutarate <=> L-erythro-4-Hydroxyglutamate. D-Aspartate + (4R)-4-Hydroxy-2-oxoglutarate <=> Oxaloacetate + L-erythro-4-Hydroxyglutamate (R05053, EC 2.6.1.21). Catalysed by D-alanine transaminase: QO058_25065.
Glyoxylate <=> Glycolate. Glycolate + Acceptor <=> Glyoxylate + Reduced acceptor (R00476, EC 1.1.99.14). Catalysed by glycolate dehydrogenase FAD-linked subunit: QO058_24555; glycolate dehydrogenase FAD-binding subunit: QO058_24565.
L-Serine + Glyoxylate <=> Glycine + Hydroxypyruvate. L-Serine + Pyruvate <=> Hydroxypyruvate + L-Alanine (R00585, EC 2.6.1.51). Catalysed by alanine-glyoxylate transaminase / serine-glyoxylate transaminase / serine-pyruvate transaminase: QO058_05260, QO058_21970.
Pyridoxine <=> Pyridoxine phosphate. ATP + Pyridoxine <=> ADP + Pyridoxine phosphate (R01909, EC 2.7.1.35). Catalysed by pyridoxine kinase: pdxY (QO058_05365).
Hydroxypyruvate <=> 2-Hydroxy-3-oxopropanoate (R01394, EC 5.3.1.22). Catalysed by hydroxypyruvate isomerase: hyi (QO058_10395).
Glycine <=> L-2-Amino-3-oxobutanoic acid. Acetyl-CoA + Glycine <=> CoA + L-2-Amino-3-oxobutanoic acid (R00371, EC 2.3.1.29). Catalysed by glycine C-acetyltransferase: QO058_11375.
Glycine <=> L-Threonine. L-Threonine <=> Glycine + Acetaldehyde (R00751, EC 4.1.2.48). Catalysed by threonine aldolase: QO058_13130.
L-Threonine <=> L-2-Amino-3-oxobutanoic acid. L-Threonine + NAD+ <=> L-2-Amino-3-oxobutanoic acid + NADH + H+ (R01465, EC 1.1.1.103). Catalysed by threonine 3-dehydrogenase: QO058_07680.
D-Threonine <=> Glycine. D-Threonine <=> Glycine + Acetaldehyde (R08195, EC 4.1.2.42). Catalysed by D-threonine aldolase: QO058_09840.
alpha-Aminopropiononitrile <=> Alanine. alpha-Aminopropiononitrile + 2 H2O <=> Alanine + Ammonia (R03542, EC 3.5.5.1). Catalysed by nitrilase: QO058_05400, QO058_29630.
gamma-Amino-gamma-cyanobutanoate <=> Glutamate. gamma-Amino-gamma-cyanobutanoate + 2 H2O <=> Glutamate + Ammonia (R01887, EC 3.5.5.1). Catalysed by nitrilase: QO058_05400, QO058_29630.
L-Aspartate <=> D-Aspartate (R00491, EC 5.1.1.13). Catalysed by aspartate racemase: QO058_06535.
Pyruvate <=> (S)-Lactate. (S)-Lactate + 2 Ferricytochrome c <=> Pyruvate + 2 Ferrocytochrome c + 2 H+ (R00196, EC 1.1.2.3). Catalysed by L-lactate dehydrogenase (cytochrome): QO058_06095, QO058_23595.
Acetate <=> Acetyl-CoA. ATP + Acetate + CoA <=> ADP + Acetyl-CoA + Orthophosphate (R00229, EC 6.2.1.13). Catalysed by acetate---CoA ligase (ADP-forming): QO058_29150.
Acetate <=> Acetyl adenylate. ATP + Acetate <=> Diphosphate + Acetyl adenylate (R00316, EC 6.2.1.1). Catalysed by acetyl-CoA synthetase: QO058_08075, acs.
Acetyl adenylate <=> Acetyl-CoA. Acetyl adenylate + CoA <=> AMP + Acetyl-CoA (R00236, EC 6.2.1.1). Catalysed by acetyl-CoA synthetase: QO058_08075, acs.
Acetaldehyde <=> Acetate. Acetaldehyde + NAD+ + H2O <=> Acetate + NADH + H+ (R00710, EC 1.2.1.3). Catalysed by aldehyde dehydrogenase (NAD+): QO058_11695, QO058_24170, QO058_26035.
Phosphonoacetaldehyde <=> Phosphonoacetate. Phosphonoacetaldehyde + NAD+ + H2O <=> Phosphonoacetate + NADH + H+ (R04251, EC 1.2.1.-). Catalysed by phosphonoacetaldehyde dehydrogenase: phnY (QO058_00045), phnY (QO058_10640).
Phosphonoacetate <=> Acetate. Phosphonoacetate + H2O <=> Acetate + Orthophosphate (R00318, EC 3.11.1.2). Catalysed by phosphonoacetate hydrolase: phnA (QO058_00040), phnA (QO058_10635).
Methylphosphonate <=> alpha-D-Ribose 1-methylphosphonate 5-triphosphate. ATP + Methylphosphonate <=> alpha-D-Ribose 1-methylphosphonate 5-triphosphate + Adenine (R10185, EC 2.7.8.37). Catalysed by alpha-D-ribose 1-methylphosphonate 5-triphosphate synthase subunit PhnL: phnL (QO058_15060); alpha-D-ribose 1-methylphosphonate 5-triphosphate synthase subunit PhnI: QO058_15045; alpha-D-ribose 1-methylphosphonate 5-triphosphate synthase subunit PhnH: phnH (QO058_15040); alpha-D-ribose 1-methylphosphonate 5-triphosphate synthase subunit PhnG: phnG (QO058_15035).
alpha-D-Ribose 1-methylphosphonate 5-triphosphate <=> alpha-D-Ribose 1-methylphosphonate 5-phosphate. alpha-D-Ribose 1-methylphosphonate 5-triphosphate + H2O <=> alpha-D-Ribose 1-methylphosphonate 5-phosphate + Diphosphate (R10186, EC 3.6.1.63). Catalysed by alpha-D-ribose 1-methylphosphonate 5-triphosphate diphosphatase: QO058_15065, QO058_25565.
alpha-D-Ribose 1-methylphosphonate 5-phosphate <=> alpha-D-Ribose 1,2-cyclic phosphate 5-phosphate. alpha-D-Ribose 1-methylphosphonate 5-phosphate + S-Adenosyl-L-methionine + Reduced acceptor <=> alpha-D-Ribose 1,2-cyclic phosphate 5-phosphate + Methane + L-Methionine + 5'-Deoxyadenosine + Acceptor (R10204, EC 4.7.1.1). Catalysed by alpha-D-ribose 1-methylphosphonate 5-phosphate C-P lyase: QO058_15050.
alpha-D-Ribose 1,2-cyclic phosphate 5-phosphate <=> D-Ribose 1,5-bisphosphate. alpha-D-Ribose 1,2-cyclic phosphate 5-phosphate + H2O <=> D-Ribose 1,5-bisphosphate (R10205, EC 3.1.4.55). Catalysed by phosphoribosyl 1,2-cyclic phosphate phosphodiesterase: QO058_01630.
Pyruvate <=> (R)-Lactate. (R)-Lactate + 2 Ferricytochrome c <=> Pyruvate + 2 Ferrocytochrome c + 2 H+ (R00197, EC 1.1.2.4). Catalysed by D-lactate dehydrogenase (cytochrome): QO058_05640, QO058_07745.
Acetyl phosphate <=> Acetate. Acetyl phosphate + H2O <=> Acetate + Orthophosphate (R00317, EC 3.6.1.7). Catalysed by acylphosphatase: QO058_14540, QO058_30785.
Pyruvate <=> Acetyl-CoA. Pyruvate + CoA + NAD+ <=> Acetyl-CoA + CO2 + NADH + H+ (R00209, EC 1.2.1.104). Catalysed by pyruvate dehydrogenase E1 component subunit alpha: pdhA (QO058_00915); pyruvate dehydrogenase E1 component subunit beta: QO058_00920; pyruvate dehydrogenase E1 component: QO058_09980; dihydrolipoyl dehydrogenase: lpdA; pyruvate dehydrogenase E2 component (dihydrolipoyllysine-residue acetyltransferase): QO058_00925, QO058_19040.
Pyruvate <=> L-Cysteine. L-Cysteine + H2O <=> Hydrogen sulfide + Pyruvate + Ammonia (R00782, EC 4.4.1.13). Catalysed by cysteine-S-conjugate beta-lyase: metC, QO058_06855; cysteine-S-conjugate beta-lyase: QO058_23765.
L-Cystine <=> Thiocysteine. L-Cystine + H2O <=> Pyruvate + Ammonia + Thiocysteine (R02408, EC 4.4.1.13). Catalysed by cysteine-S-conjugate beta-lyase: metC, QO058_06855; cysteine-S-conjugate beta-lyase: QO058_23765.
L-Cysteate <=> 3-Sulfopyruvate. L-Cysteate + 2-Oxoglutarate <=> 3-Sulfopyruvate + L-Glutamate (R02433, EC 2.6.1.1). Catalysed by aspartate aminotransferase: QO058_20790, QO058_23980.
Pyruvate <=> D-Alanine. D-Alanine + 2-Oxoglutarate <=> Pyruvate + D-Glutamate (R01148, EC 2.6.1.21). Catalysed by D-alanine transaminase: QO058_25065.
D-Alanine <=> D-Alanyl-D-alanine. ATP + 2 D-Alanine <=> ADP + Orthophosphate + D-Alanyl-D-alanine (R01150, EC 6.3.2.4). Catalysed by D-alanine-D-alanine ligase: QO058_05855, QO058_07495.
Pyruvate <=> D-Alanine. D-Amino acid + Pyruvate <=> 2-Oxo acid + D-Alanine (R01344, EC 2.6.1.21). Catalysed by D-alanine transaminase: QO058_25065.
Pyruvate <=> Mercaptopyruvate. Mercaptopyruvate + Thioredoxin <=> Hydrogen sulfide + Pyruvate + Thioredoxin disulfide (R03105, EC 2.8.1.2). Catalysed by thiosulfate/3-mercaptopyruvate sulfurtransferase: QO058_01120, QO058_03225, sseA (QO058_28310).
L-Cysteine <=> D-Cysteine (R00903, EC 5.1.1.10). Catalysed by amino-acid racemase: QO058_05500, QO058_27335.
3-Sulfinylpyruvate <=> 3-Sulfino-L-alanine. 3-Sulfino-L-alanine + 2-Oxoglutarate <=> 3-Sulfinylpyruvate + L-Glutamate (R02619, EC 2.6.1.1). Catalysed by aspartate aminotransferase: QO058_20790, QO058_23980.
L-Cysteine + [Enzyme]-cysteine <=> [Enzyme]-S-sulfanylcysteine. [Enzyme]-cysteine + L-Cysteine <=> [Enzyme]-S-sulfanylcysteine + L-Alanine (R07460, EC 2.8.1.7). Catalysed by cysteine desulfurase: QO058_02130.
Mercaptopyruvate <=> L-Cysteine. L-Cysteine + 2-Oxoglutarate <=> Mercaptopyruvate + Glutamate (R00896, EC 2.6.1.1). Catalysed by aspartate aminotransferase: QO058_20790, QO058_23980.
Phosphoenolpyruvate <=> Pyruvate. Nucleoside triphosphate + Pyruvate <=> NDP + Phosphoenolpyruvate (R02320, EC 2.7.1.40). Catalysed by pyruvate kinase: pyk.
Glycine + Glyoxylate <=> D-erythro-3-Hydroxyaspartate. D-erythro-3-Hydroxyaspartate <=> Glycine + Glyoxylate (R09718, EC 4.1.3.41). Catalysed by 3-hydroxy-D-aspartate aldolase: QO058_19285.
Glyoxylate <=> Glycolate. Glycolate + NAD+ <=> Glyoxylate + NADH + H+ (R00717, EC 1.1.1.26). Catalysed by glyoxylate reductase: QO058_19540.
2-Oxoglutarate <=> Succinyl-CoA. 2-Oxoglutarate + CoA + NAD+ <=> Succinyl-CoA + CO2 + NADH + H+ (R08549, EC 1.2.1.105). Catalysed by 2-oxoglutarate dehydrogenase E1 component: QO058_09060; dihydrolipoyl dehydrogenase: lpdA; 2-oxoglutarate dehydrogenase E2 component (dihydrolipoamide succinyltransferase): odhB.
D-Glutamate <=> D-Glutamine. D-Glutamine + H2O <=> D-Glutamate + Ammonia (R01579, EC 3.5.1.2). Catalysed by glutaminase: QO058_28305; phosphoribosylformylglycinamidine synthase subunit PurQ / glutaminase: purQ.
L-Glutamine <=> D-Glutamine (R00579, EC 5.1.1.10). Catalysed by amino-acid racemase: QO058_05500, QO058_27335.
(3S)-Citramalyl-CoA <=> (S)-2-Methylmalate. Succinyl-CoA + (S)-2-Methylmalate <=> Succinate + (3S)-Citramalyl-CoA (R03154, EC 2.8.3.22). Catalysed by itaconate CoA-transferase: QO058_20605, QO058_24140.
5'-Methylthioadenosine <=> 5'-S-Methyl-5'-thioinosine. 5'-Methylthioadenosine + H2O <=> 5'-S-Methyl-5'-thioinosine + Ammonia (R09660, EC 3.5.4.31). Catalysed by 5-methylthioadenosine/S-adenosylhomocysteine deaminase: QO058_06555.
Succinate semialdehyde <=> 2,4-Dihydroxyhept-2-enedioate. Succinate semialdehyde + Pyruvate <=> 2,4-Dihydroxyhept-2-enedioate (R01647, EC 4.1.2.52). Catalysed by 4-hydroxy-2-oxoheptanedioate aldolase: QO058_15600, QO058_29350.
4-Hydroxybutanoic acid <=> Succinate semialdehyde. 4-Hydroxybutanoic acid + NAD+ <=> Succinate semialdehyde + NADH + H+ (R01644, EC 1.1.1.61). Catalysed by 4-hydroxybutyrate dehydrogenase: QO058_26795; 4-hydroxybutyrate dehydrogenase / sulfolactaldehyde 3-reductase: QO058_20595.
2-Hydroxy-6-oxoocta-2,4,7-trienoate <=> 3-Vinylcatechol. 3-Vinylcatechol + Oxygen <=> 2-Hydroxy-6-oxoocta-2,4,7-trienoate (R05404, EC 1.13.11.2). Catalysed by catechol 2,3-dioxygenase: QO058_18300.
2-Methylpropanoyl-CoA <=> 2-Methylprop-2-enoyl-CoA. 2-Methylpropanoyl-CoA + Acceptor <=> 2-Methylprop-2-enoyl-CoA + Reduced acceptor (R02661, EC 1.3.8.1, 1.3.8.7). Catalysed by butyryl-CoA dehydrogenase: QO058_23260; acyl-CoA dehydrogenase: QO058_00610, QO058_13595, QO058_20615, QO058_23755, QO058_24135, QO058_26665.
2-Methylprop-2-enoyl-CoA <=> (S)-3-Hydroxyisobutyryl-CoA. 2-Methylprop-2-enoyl-CoA + H2O <=> (S)-3-Hydroxyisobutyryl-CoA (R04224, EC 4.2.1.17). Catalysed by enoyl-CoA hydratase: QO058_16545; 3-hydroxyacyl-CoA dehydrogenase / enoyl-CoA hydratase / 3-hydroxybutyryl-CoA epimerase: QO058_22610.
(S)-3-Hydroxyisobutyrate <=> (S)-Methylmalonate semialdehyde. (S)-3-Hydroxyisobutyrate + NAD+ <=> (S)-Methylmalonate semialdehyde + NADH + H+ (R05066, EC 1.1.1.31). Catalysed by 3-hydroxyisobutyrate dehydrogenase: mmsB (QO058_21840), QO058_25785, QO058_28245.
(S)-Methylmalonate semialdehyde <=> Propanoyl-CoA. (S)-Methylmalonate semialdehyde + CoA + NAD+ <=> Propanoyl-CoA + CO2 + NADH + H+ (R00935, EC 1.2.1.27). Catalysed by malonate-semialdehyde dehydrogenase (acetylating) / methylmalonate-semialdehyde dehydrogenase: QO058_21850.
(S)-Methylmalonate semialdehyde <=> Methylmalonate. (S)-Methylmalonate semialdehyde + NAD+ + H2O <=> Methylmalonate + NADH + H+ (R03869, EC 1.2.1.3). Catalysed by aldehyde dehydrogenase (NAD+): QO058_11695, QO058_24170, QO058_26035.
